Galactose metabolism in Borrelia hermsii
Subsystem of 140.36 (emmamglass/PATHGENN), a genome-scale metabolic model of Borrelia hermsii. It holds 4 reactions and 1 gene.
The model file names no subsystems; reactions are grouped by the subsystem or pathway that their identifiers have in BiGG, VMH, KEGG or MetaCyc, so a group may be only a fragment of its pathway.
Gene identifiers with a prefix, such as bhr:BH0727, appear to be sequence matches in KEGG and can belong to other species.

1. CTP:D-Tagatose 6-phosphate 1-phosphotransferase, EC 2.7.1.11
   D-Tagatose 6-phosphate + CTP <=> D-Tagatose 1,6-biphosphate + H+ + CDP  (cytosol)
   Genes: bhr:BH0727

2. ITP:D-Tagatose 6-phosphate 1-phosphotransferase, EC 2.7.1.11
   ITP + D-Tagatose 6-phosphate <=> H+ + IDP + D-Tagatose 1,6-biphosphate  (cytosol)
   Genes: bhr:BH0727

3. UTP:D-Tagatose 6-phosphate 1-phosphotransferase, EC 2.7.1.11
   UTP + D-Tagatose 6-phosphate <=> UDP + H+ + D-Tagatose 1,6-biphosphate  (cytosol)
   Genes: bhr:BH0727

4. ATP:D-tagatose-6-phosphate 1-phosphotransferase, EC 2.7.1.11, 2.7.1.144, 2.7.1.56
   ATP + D-Tagatose 6-phosphate <=> ADP + H+ + D-Tagatose 1,6-biphosphate  (cytosol)
   Genes: bhr:BH0727